One subsystem of bin10.mdl (vicru93/Community-scale-metabolic-modelling-in-AD), a genome-scale metabolic model of an organism or community that the file does not name: 74 reactions and 17 genes.
The model file names no subsystems; reactions are grouped by the subsystem or pathway that their identifiers have in BiGG, VMH, KEGG or MetaCyc, so a group may be only a fragment of its pathway.

reaction | equation | compartment | EC | gene rule | PMID
Lysophospholipase L1 (2-acylglycerophosphoethanolamine, n-C16:1) (periplasm) | H2O + 1-Acyl-sn-glycero-3-phosphoethanolamine hexadec-9-enoyl ⇌ H+ + Glycerophosphoethanolamine + hexadecenoate | cytosol | 3.1.1.5 | bin10.fa_assembly.RAST.CDS.31 | -
Lysophospholipase L2 (2-acylglycerophosphoethanolamine, n-C12:0) | H2O + 2-Acyl-sn-glycero-3-phosphoethanolamine dodecanoyl ⇌ H+ + Glycerophosphoethanolamine + ddca | cytosol | 3.1.1.5 | bin10.fa_assembly.RAST.CDS.31 | -
Lysophospholipase L1 (2-acylglycerophosphoethanolamine, n-C18:1) (periplasm) | H2O + L-2-Lysophosphatidylethanolamine ⇌ H+ + Glycerophosphoethanolamine + octadecenoate | cytosol | 3.1.1.5 | bin10.fa_assembly.RAST.CDS.31 | -
Lysophospholipase L2 (2-acylglycerophosphoethanolamine, n-C16:0) | H2O + 2-Acyl-sn-glycero-3-phosphoethanolamine (n-C16:0) ⇌ H+ + Palmitate + Glycerophosphoethanolamine | cytosol | 3.1.1.5 | bin10.fa_assembly.RAST.CDS.31 | -
Lysophospholipase L1 (2-acylglycerophosphotidate, n-C16:0) (periplasm) | H2O + 1-hexadecanoyl-sn-glycerol 3-phosphate ⇌ 2 H+ + Glycerol-3-phosphate + Palmitate | cytosol | 3.1.1.5 | bin10.fa_assembly.RAST.CDS.31 | -
Lysophospholipase L2 (2-acylglycerophosphotidate, n-C12:0) | H2O + 2-dodecanoyl-sn-glycerol 3-phosphate ⇌ 2 H+ + Glycerol-3-phosphate + ddca | cytosol | 3.1.1.5 | bin10.fa_assembly.RAST.CDS.31 | -
Lysophospholipase L1 (2-acylglycerophosphotidate, n-C12:0) (periplasm) | H2O + 1-dodecanoyl-sn-glycerol 3-phosphate ⇌ H+ + Glycerol-3-phosphate + ddca | cytosol | 3.1.1.5 | bin10.fa_assembly.RAST.CDS.31 | -
Lysophospholipase L2 (2-acylglycerophosphotidate, n-C18:1) | H2O + 2-octadec-11-enoyl-sn-glycerol 3-phosphate ⇌ 2 H+ + Glycerol-3-phosphate + octadecenoate | cytosol | 3.1.1.5 | bin10.fa_assembly.RAST.CDS.31 | -
Lysophospholipase L1 (2-acylglycerophosphotidate, n-C18:1) (periplasm) | H2O + 1-octadec-11-enoyl-sn-glycerol 3-phosphate ⇌ 2 H+ + Glycerol-3-phosphate + octadecenoate | cytosol | 3.1.1.5 | bin10.fa_assembly.RAST.CDS.31 | -
sn-Glycerol-3-phosphate:NADP+ 2-oxidoreductase | NADP + Glycerol-3-phosphate ⇌ NADPH + H+ + Glycerone-phosphate | cytosol | 1.1.1.94 | bin10.fa_assembly.RAST.CDS.1535 and bin10.fa_assembly.RAST.CDS.1535_mRNA | -
sn-Glycerol-3-phosphate:NAD+ 2-oxidoreductase | NAD + Glycerol-3-phosphate ⇌ NADH + H+ + Glycerone-phosphate | cytosol | 1.1.1.8, 1.1.1.94 | bin10.fa_assembly.RAST.CDS.1535 and bin10.fa_assembly.RAST.CDS.1535_mRNA | -
glycerol-3-phosphate acyltransferase (C18:0) | H+ + Glycerol-3-phosphate + Octadecanoyl-ACP → ACP + 1-octadecanoyl-sn-glycerol 3-phosphate | cytosol | 2.3.1.15 | bin10.fa_assembly.RAST.CDS.207_mRNA and bin10.fa_assembly.RAST.CDS.207 | -
Lysophospholipase L1 (2-acylglycerophosphotidate, n-C18:0) (periplasm) | H2O + 1-octadecanoyl-sn-glycerol 3-phosphate ⇌ H+ + Glycerol-3-phosphate + ocdca | cytosol | 3.1.1.5 | bin10.fa_assembly.RAST.CDS.31 | -
Phosphatidylglycerol synthase (n-C16:0) | Glycerol-3-phosphate + CDP-1,2-dihexadecanoylglycerol ⇌ CMP + Phosphatidylglycerophosphate dihexadecanoyl | cytosol | 2.7.8.5 | bin10.fa_assembly.RAST.CDS.1131_mRNA and bin10.fa_assembly.RAST.CDS.1131 | -
Phosphatidylglycerol synthase (n-C18:1) | Glycerol-3-phosphate + CDP-1,2-dioctadec-11-enoylglycerol ⇌ CMP + Phosphatidylglycerophosphate dioctadec-11-enoyl | cytosol | 2.7.8.5 | bin10.fa_assembly.RAST.CDS.1131_mRNA and bin10.fa_assembly.RAST.CDS.1131 | -
Lysophospholipase L2 (2-acylglycerophosphotidate, n-C18:0) | H2O + 2-octadecanoyl-sn-glycerol 3-phosphate ⇌ 2 H+ + Glycerol-3-phosphate + ocdca | cytosol | 3.1.1.5 | bin10.fa_assembly.RAST.CDS.31 | -
Lysophospholipase L2 (2-acylglycerophosphotidate, n-C16:1) | H2O + 2-hexadec-9-enoyl-sn-glycerol 3-phosphate ⇌ 2 H+ + Glycerol-3-phosphate + hexadecenoate | cytosol | 3.1.1.5 | bin10.fa_assembly.RAST.CDS.31 | -
glycerol-3-phosphate acyltransferase (C12:0) | Glycerol-3-phosphate + Dodecanoyl-ACP → ACP + 1-dodecanoyl-sn-glycerol 3-phosphate | cytosol | 2.3.1.15 | (bin10.fa_assembly.RAST.CDS.207_mRNA and bin10.fa_assembly.RAST.CDS.207) or (bin10.fa_assembly.RAST.CDS.762_mRNA and bin10.fa_assembly.RAST.CDS.762) | -
Phosphatidylglycerol synthase (n-C18:0) | Glycerol-3-phosphate + CDP-1,2-dioctadecanoylglycerol ⇌ CMP + Phosphatidylglycerophosphate dioctadecanoyl | cytosol | 2.7.8.5 | bin10.fa_assembly.RAST.CDS.1131_mRNA and bin10.fa_assembly.RAST.CDS.1131 | -
Lysophospholipase L2 (2-acylglycerophosphotidate, n-C16:0) | H2O + 2-hexadecanoyl-sn-glycerol 3-phosphate ⇌ 2 H+ + Glycerol-3-phosphate + Palmitate | cytosol | 3.1.1.5 | bin10.fa_assembly.RAST.CDS.31 | -
glycerol-3-phosphate acyltransferase (C14:0) | Glycerol-3-phosphate + Myristoyl-ACP → ACP + 1-tetradecanoyl-sn-glycerol 3-phosphate | cytosol | 2.3.1.15 | bin10.fa_assembly.RAST.CDS.207_mRNA and bin10.fa_assembly.RAST.CDS.207 | -
Lysophospholipase L1 (2-acylglycerophosphotidate, n-C14:0) (periplasm) | H2O + 1-tetradecanoyl-sn-glycerol 3-phosphate ⇌ H+ + Glycerol-3-phosphate + Myristic acid | cytosol | 3.1.1.5 | bin10.fa_assembly.RAST.CDS.31 | -
glycerol-3-phosphate acyltransferase (C18:1) | 2 H+ + Glycerol-3-phosphate + Octadecenoyl-ACP → ACP + 1-octadec-11-enoyl-sn-glycerol 3-phosphate | cytosol | 2.3.1.15 | bin10.fa_assembly.RAST.CDS.207_mRNA and bin10.fa_assembly.RAST.CDS.207 | -
Phosphatidylglycerol synthase (n-C14:1) | Glycerol-3-phosphate + CDP-1,2-ditetradec-7-enoylglycerol ⇌ CMP + Phosphatidylglycerophosphate ditetradec-7-enoyl | cytosol | 2.7.8.5 | bin10.fa_assembly.RAST.CDS.1131_mRNA and bin10.fa_assembly.RAST.CDS.1131 | -
Lysophospholipase L2 (2-acylglycerophosphotidate, n-C14:0) | H2O + 2-tetradecanoyl-sn-glycerol 3-phosphate ⇌ 2 H+ + Glycerol-3-phosphate + Myristic acid | cytosol | 3.1.1.5 | bin10.fa_assembly.RAST.CDS.31 | -
Glycerophosphodiester phosphodiesterase (Glycerophosphoserine) | H2O + Glycerophosphoserine ⇌ L-Serine + H+ + Glycerol-3-phosphate | cytosol | 3.1.4.46 | bin10.fa_assembly.RAST.CDS.727_mRNA and bin10.fa_assembly.RAST.CDS.1337 and bin10.fa_assembly.RAST.CDS.777 and bin10.fa_assembly.RAST.CDS.727 and bin10.fa_assembly.RAST.CDS.1337_mRNA and bin10.fa_assembly.RAST.CDS.777_mRNA | -
Phosphatidylserine syntase (n-C18:0) | L-Serine + CDP-1,2-dioctadecanoylglycerol → CMP + 2 H+ + phosphatidylserine dioctadecanoyl | cytosol | 2.7.8.8 | - | -
Phosphatidylserine decarboxylase (n-C18:0) | phosphatidylserine dioctadecanoyl + 2 H+ → CO2 + phosphatidylethanolamine dioctadecanoyl | cytosol | 4.1.1.65 | - | -
glycerol-3-phosphate acyltransferase (C14:1) | 2 H+ + Glycerol-3-phosphate + Tetradecenoyl-ACP → ACP + 1-tetradec-7-enoyl-sn-glycerol 3-phosphate | cytosol | 2.3.1.15 | bin10.fa_assembly.RAST.CDS.762_mRNA and bin10.fa_assembly.RAST.CDS.207_mRNA and bin10.fa_assembly.RAST.CDS.762 and bin10.fa_assembly.RAST.CDS.207 | -
Lysophospholipase L1 (2-acylglycerophosphotidate, n-C14:1) (periplasm) | H2O + 1-tetradec-7-enoyl-sn-glycerol 3-phosphate → 2 H+ + Glycerol-3-phosphate + tetradecenoate | cytosol | 3.1.1.5 | bin10.fa_assembly.RAST.CDS.31 | -
Phosphatidylglycerol synthase (n-C14:0) | Glycerol-3-phosphate + CDP-1,2-ditetradecanoylglycerol ⇌ CMP + Phosphatidylglycerophosphate ditetradecanoyl | cytosol | 2.7.8.5 | bin10.fa_assembly.RAST.CDS.1131_mRNA and bin10.fa_assembly.RAST.CDS.1131 | -
glycerol-3-phosphate acyltransferase (C16:1) | 2 H+ + Glycerol-3-phosphate + Hexadecenoyl-ACP → ACP + 1-hexadec-9-enoyl-sn-glycerol 3-phosphate | cytosol | 2.3.1.15 | bin10.fa_assembly.RAST.CDS.207_mRNA and bin10.fa_assembly.RAST.CDS.207 | -
Lysophospholipase L1 (2-acylglycerophosphotidate, n-C16:1) (periplasm) | H2O + 1-hexadec-9-enoyl-sn-glycerol 3-phosphate ⇌ 2 H+ + Glycerol-3-phosphate + hexadecenoate | cytosol | 3.1.1.5 | bin10.fa_assembly.RAST.CDS.31 | -
glycerol-3-phosphate acyltransferase (C16:0) | 2 H+ + Glycerol-3-phosphate + Palmitoyl-ACP → ACP + 1-hexadecanoyl-sn-glycerol 3-phosphate | cytosol | 2.3.1.15 | (bin10.fa_assembly.RAST.CDS.207_mRNA and bin10.fa_assembly.RAST.CDS.207) or (bin10.fa_assembly.RAST.CDS.762_mRNA and bin10.fa_assembly.RAST.CDS.762) | -
Phosphatidylglycerol synthase (n-C12:0) | Glycerol-3-phosphate + CDP-1,2-didodecanoylglycerol ⇌ CMP + Phosphatidylglycerophosphate didodecanoyl | cytosol | 2.7.8.5 | bin10.fa_assembly.RAST.CDS.1131_mRNA and bin10.fa_assembly.RAST.CDS.1131 | -
Phosphatidylglycerol synthase (n-C16:1) | Glycerol-3-phosphate + CDP-1,2-dihexadec-9-enoylglycerol ⇌ CMP + Phosphatidylglycerophosphate dihexadec-9-enoyl | cytosol | 2.7.8.5 | bin10.fa_assembly.RAST.CDS.1131_mRNA and bin10.fa_assembly.RAST.CDS.1131 | -
Lysophospholipase L1 (2-acylglycerophosphoglycerol, n-C16:1) (periplasm) | H2O + 1-Acyl-sn-glycero-3-phosphoglycerol hexadec-9-enoyl ⇌ H+ + Glycerophosphoglycerol + hexadecenoate | cytosol | 3.1.1.5 | bin10.fa_assembly.RAST.CDS.31 | -
Glycerophosphodiester phosphodiesterase (Glycerophosphoglycerol) | H2O + Glycerophosphoglycerol → H+ + Glycerol-3-phosphate + Glycerol | cytosol | 3.1.4.46 | bin10.fa_assembly.RAST.CDS.727_mRNA and bin10.fa_assembly.RAST.CDS.1337 and bin10.fa_assembly.RAST.CDS.777 and bin10.fa_assembly.RAST.CDS.727 and bin10.fa_assembly.RAST.CDS.1337_mRNA and bin10.fa_assembly.RAST.CDS.777_mRNA | -
cardiolipin synthase (periplasmic, n-C18:0) | Glycerol + cardiolipin tetraoctadecanoyl → 2 Phosphatidylglycerol dioctadecanoyl | cytosol | - | - | -
cardiolipin hydrolase (periplasm, n-C18:0) | 1,2-dioctadecanoyl-sn-glycerol 3-phosphate + Phosphatidylglycerol dioctadecanoyl → cardiolipin tetraoctadecanoyl + H2O | cytosol | - | - | -
Lysophospholipase L2 (2-acylglycerophosphoglycerol, n-C12:0) | H2O + 2-Acyl-sn-glycero-3-phosphoglycerol dodecanoyl ⇌ H+ + ddca + Glycerophosphoglycerol | cytosol | 3.1.1.5 | bin10.fa_assembly.RAST.CDS.31 | -
Lysophospholipase L1 (2-acylglycerophosphoethanolamine, n-C12:0) (periplasm) | H2O + 1-Acyl-sn-glycero-3-phosphoethanolamine dodecanoyl ⇌ H+ + Glycerophosphoethanolamine + ddca | cytosol | 3.1.1.5 | bin10.fa_assembly.RAST.CDS.31 | -
Lysophospholipase L2 (2-acylglycerophosphoethanolamine, n-C18:1) | H2O + 2-Acyl-sn-glycero-3-phosphoethanolamine octadec-11-enoyl ⇌ H+ + Glycerophosphoethanolamine + octadecenoate | cytosol | 3.1.1.5 | bin10.fa_assembly.RAST.CDS.31 | -
Lysophospholipase L2 (2-acylglycerophosphoethanolamine, n-C14:0) | H2O + 2-Acyl-sn-glycero-3-phosphoethanolamine tetradecanoyl ⇌ H+ + Glycerophosphoethanolamine + Myristic acid | cytosol | 3.1.1.5 | bin10.fa_assembly.RAST.CDS.31 | -
Lysophospholipase L2 (2-acylglycerophosphoethanolamine, n-C18:0) | H2O + 2-Acyl-sn-glycero-3-phosphoethanolamine (n-C18:0) ⇌ H+ + Glycerophosphoethanolamine + ocdca | cytosol | 3.1.1.5 | bin10.fa_assembly.RAST.CDS.31 | -
Lysophospholipase L1 (2-acylglycerophosphoethanolamine, n-C14:0) (periplasm) | H2O + 1-Acyl-sn-glycero-3-phosphoethanolamine tetradecanoyl ⇌ H+ + Glycerophosphoethanolamine + Myristic acid | cytosol | 3.1.1.5 | bin10.fa_assembly.RAST.CDS.31 | -
sn-Glycero-3-phosphoethanolamine glycerophosphohydrolase | H2O + Glycerophosphoethanolamine → H+ + Glycerol-3-phosphate + Aminoethanol | cytosol | 3.1.4.46, 3.1.4.2 | bin10.fa_assembly.RAST.CDS.727_mRNA and bin10.fa_assembly.RAST.CDS.1337 and bin10.fa_assembly.RAST.CDS.777 and bin10.fa_assembly.RAST.CDS.727 and bin10.fa_assembly.RAST.CDS.1337_mRNA and bin10.fa_assembly.RAST.CDS.777_mRNA | -
Lysophospholipase L1 (2-acylglycerophosphoethanolamine, n-C16:0) (periplasm) | H2O + 1-Acyl-sn-glycero-3-phosphoethanolamine hexadecanoyl ⇌ H+ + Palmitate + Glycerophosphoethanolamine | cytosol | 3.1.1.5 | bin10.fa_assembly.RAST.CDS.31 | -
Lysophospholipase L1 (2-acylglycerophosphoglycerol, n-C16:0) (periplasm) | H2O + 1-Acyl-sn-glycero-3-phosphoglycerol hexadecanoyl ⇌ H+ + Palmitate + Glycerophosphoglycerol | cytosol | 3.1.1.5 | bin10.fa_assembly.RAST.CDS.31 | -
Lysophospholipase L2 (2-acylglycerophosphoglycerol, n-C16:0) | H2O + 2-Acyl-sn-glycero-3-phosphoglycerol hexadecanoyl ⇌ H+ + Palmitate + Glycerophosphoglycerol | cytosol | 3.1.1.5 | bin10.fa_assembly.RAST.CDS.31 | -
Lysophospholipase L1 (2-acylglycerophosphoglycerol, n-C18:0) (periplasm) | H2O + 1-Acyl-sn-glycero-3-phosphoglycerol octadecanoyl ⇌ H+ + ocdca + Glycerophosphoglycerol | cytosol | 3.1.1.5 | bin10.fa_assembly.RAST.CDS.31 | -
Lysophospholipase L2 (2-acylglycerophosphoglycerol, n-C18:0) | H2O + 2-Acyl-sn-glycero-3-phosphoglycerol octadecanoyl ⇌ H+ + ocdca + Glycerophosphoglycerol | cytosol | 3.1.1.5 | bin10.fa_assembly.RAST.CDS.31 | -
Phospholipase A1 (phosphatidate, n-C18:0) (periplasm) | H+ + ocdca + 2-octadecanoyl-sn-glycerol 3-phosphate → H2O + 1,2-dioctadecanoyl-sn-glycerol 3-phosphate | cytosol | 3.1.1.32 | - | -
CDP-diacylglycerol synthetase (n-C18:0) | CTP + 1,2-dioctadecanoyl-sn-glycerol 3-phosphate → PPi + H+ + CDP-1,2-dioctadecanoylglycerol | cytosol | 2.7.7.41 | bin10.fa_assembly.RAST.CDS.913_mRNA and bin10.fa_assembly.RAST.CDS.913 | -
Lysophospholipase L1 (2-acylglycerophosphoglycerol, n-C14:1) (periplasm) | H2O + 1-Acyl-sn-glycero-3-phosphoglycerol tetradec-7-enoyl ⇌ H+ + Glycerophosphoglycerol + tetradecenoate | cytosol | 3.1.1.5 | bin10.fa_assembly.RAST.CDS.31 | -
Lysophospholipase L2 (2-acylglycerophosphoglycerol, n-C14:0) | H2O + 2-Acyl-sn-glycero-3-phosphoglycerol tetradecanoyl ⇌ H+ + Glycerophosphoglycerol + Myristic acid | cytosol | 3.1.1.5 | bin10.fa_assembly.RAST.CDS.31 | -
Lysophospholipase L2 (2-acylglycerophosphoglycerol, n-C18:1) | H2O + 2-Acyl-sn-glycero-3-phosphoglycerol octadec-11-enoyl ⇌ H+ + Glycerophosphoglycerol + octadecenoate | cytosol | 3.1.1.5 | bin10.fa_assembly.RAST.CDS.31 | -
Lysophospholipase L1 (2-acylglycerophosphoglycerol, n-C12:0) (periplasm) | H2O + 1-Acyl-sn-glycero-3-phosphoglycerol dodecanoyl ⇌ H+ + ddca + Glycerophosphoglycerol | cytosol | 3.1.1.5 | bin10.fa_assembly.RAST.CDS.31 | -
Lysophospholipase L1 (2-acylglycerophosphoglycerol, n-C14:0) (periplasm) | H2O + 1-Acyl-sn-glycero-3-phosphoglycerol tetradecanoyl ⇌ H+ + Glycerophosphoglycerol + Myristic acid | cytosol | 3.1.1.5 | bin10.fa_assembly.RAST.CDS.31 | -
Lysophospholipase L1 (2-acylglycerophosphoglycerol, n-C18:1) (periplasm) | H2O + 1-Acyl-sn-glycero-3-phosphoglycerol octadec-11-enoyl ⇌ H+ + Glycerophosphoglycerol + octadecenoate | cytosol | 3.1.1.5 | bin10.fa_assembly.RAST.CDS.31 | -
Lysophospholipase L2 (2-acylglycerophosphoglycerol, n-C16:1) | H2O + 2-Acyl-sn-glycero-3-phosphoglycerol hexadec-9-enoyl ⇌ H+ + Glycerophosphoglycerol + hexadecenoate | cytosol | 3.1.1.5 | bin10.fa_assembly.RAST.CDS.31 | -
Lysophospholipase L2 (2-acylglycerophosphoethanolamine, n-C16:1) | H2O + 2-Acyl-sn-glycero-3-phosphoethanolamine hexadec-9-enoyl ⇌ H+ + Glycerophosphoethanolamine + hexadecenoate | cytosol | 3.1.1.5 | bin10.fa_assembly.RAST.CDS.31 | -
Lysophospholipase L1 (2-acylglycerophosphoethanolamine, n-C14:1) (periplasm) | H2O + 1-Acyl-sn-glycero-3-phosphoethanolamine tetradec-7-enoyl ⇌ H+ + Glycerophosphoethanolamine + tetradecenoate | cytosol | 3.1.1.5 | bin10.fa_assembly.RAST.CDS.31 | -
CDP-diacylglycerol synthetase (n-C14:1) | CTP + 1,2-ditetradec-7-enoyl-sn-glycerol 3-phosphate → PPi + H+ + CDP-1,2-ditetradec-7-enoylglycerol | cytosol | 2.7.7.41 | bin10.fa_assembly.RAST.CDS.913_mRNA and bin10.fa_assembly.RAST.CDS.913 | -
sn-Glycero-3-phosphocholine glycerophosphohydrolase | H2O + Glycerophosphocholine → H+ + Glycerol-3-phosphate + Choline | cytosol | 3.1.4.46, 3.1.4.2 | bin10.fa_assembly.RAST.CDS.727_mRNA and bin10.fa_assembly.RAST.CDS.1337 and bin10.fa_assembly.RAST.CDS.777 and bin10.fa_assembly.RAST.CDS.727 and bin10.fa_assembly.RAST.CDS.1337_mRNA and bin10.fa_assembly.RAST.CDS.777_mRNA | -
CDP-diacylglycerol synthetase (n-C12:0) | CTP + 1,2-didodecanoyl-sn-glycerol 3-phosphate → PPi + H+ + CDP-1,2-didodecanoylglycerol | cytosol | 2.7.7.41 | bin10.fa_assembly.RAST.CDS.913_mRNA and bin10.fa_assembly.RAST.CDS.913 | -
CDP-diacylglycerol synthetase (n-C16:1) | CTP + 1,2-dihexadec-9-enoyl-sn-glycerol 3-phosphate → PPi + H+ + CDP-1,2-dihexadec-9-enoylglycerol | cytosol | 2.7.7.41 | bin10.fa_assembly.RAST.CDS.913_mRNA and bin10.fa_assembly.RAST.CDS.913 | -
Lysophospholipase L2 (2-acylglycerophosphoglycerol, n-C14:1) | H2O + 2-Acyl-sn-glycero-3-phosphoglycerol tetradec-7-enoyl → H+ + Glycerophosphoglycerol + tetradecenoate | cytosol | 3.1.1.5 | bin10.fa_assembly.RAST.CDS.31 | -
Lysophospholipase L2 (2-acylglycerophosphoethanolamine, n-C14:1) | H2O + 2-Acyl-sn-glycero-3-phosphoethanolamine tetradec-7-enoyl → H+ + Glycerophosphoethanolamine + tetradecenoate | cytosol | 3.1.1.5 | bin10.fa_assembly.RAST.CDS.31 | -
CDP-diacylglycerol synthetase (n-C18:1) | CTP + 1,2-dioctadec-11-enoyl-sn-glycerol 3-phosphate → PPi + H+ + CDP-1,2-dioctadec-11-enoylglycerol | cytosol | 2.7.7.41 | bin10.fa_assembly.RAST.CDS.913_mRNA and bin10.fa_assembly.RAST.CDS.913 | -
CDP-diacylglycerol synthetase (n-C16:0) | CTP + 1,2-dihexadecanoyl-sn-glycerol 3-phosphate → PPi + H+ + CDP-1,2-dihexadecanoylglycerol | cytosol | 2.7.7.41 | bin10.fa_assembly.RAST.CDS.913_mRNA and bin10.fa_assembly.RAST.CDS.913 | -
Lysophospholipase L1 (2-acylglycerophosphoethanolamine, n-C18:0) (periplasm) | H2O + H+ + L-2-Lysophosphatidylethanolamine → Glycerophosphoethanolamine + ocdca | cytosol | 3.1.1.5 | bin10.fa_assembly.RAST.CDS.31 | -
Lysophospholipase L2 (2-acylglycerophosphotidate, n-C14:1) | H2O + 2-tetradec-7-enoyl-sn-glycerol 3-phosphate → 2 H+ + Glycerol-3-phosphate + tetradecenoate | cytosol | 3.1.1.5 | bin10.fa_assembly.RAST.CDS.31 | -
CDP-diacylglycerol synthetase (n-C14:0) | CTP + 1,2-ditetradecanoyl-sn-glycerol 3-phosphate → PPi + H+ + CDP-1,2-ditetradecanoylglycerol | cytosol | 2.7.7.41 | bin10.fa_assembly.RAST.CDS.913_mRNA and bin10.fa_assembly.RAST.CDS.913 | -

Subsystem: Glycerophospholipid metabolism